One subsystem of model_glucose_p_val_ethanol (bioasp/seed2lp), a genome-scale metabolic model of Escherichia coli str. K-12 substr. MG1655: 1 reaction.
The model file names no subsystems; reactions are grouped by the subsystem or pathway that their identifiers have in BiGG, VMH, KEGG or MetaCyc, so a group may be only a fragment of its pathway.

Boundary reactions, extracellular space, leaves the system: Choline.

Subsystem: type IV lipoteichoic acid biosynthesis (S. pneumoniae)